One subsystem of SRR9221952.asm1 (Gibbons-Lab/2021_microbiome_course_data), a genome-scale metabolic model of an organism or community that the file does not name: 18 reactions and 14 genes.
The model file names no subsystems; reactions are grouped by the subsystem or pathway that their identifiers have in BiGG, VMH, KEGG or MetaCyc, so a group may be only a fragment of its pathway.

1. 3-deoxy-D-arabino-heptulosonate 7-phosphate synthetase, EC 2.5.1.54
   D-Erythrose 4-phosphate + H2O + Phosphoenolpyruvate => 2-Dehydro-3-deoxy-D-arabino-heptonate 7-phosphate + Phosphate  (cytosol)
   Genes: k141_396_45

2. 3-dehydroquinate synthase, EC 4.2.3.4
   2-Dehydro-3-deoxy-D-arabino-heptonate 7-phosphate => 3-Dehydroquinate + Phosphate  (cytosol)
   Genes: k141_396_96 or k141_99_52

3. 3-dehydroquinate dehydratase, irreversible, EC 4.2.1.10
   3-Dehydroquinate => 3-Dehydroshikimate + H2O  (cytosol)
   Genes: k141_396_167 or k141_396_96 or k141_954_11

4. Shikimate dehydrogenase, EC 1.1.1.25, 1.1.1.282
   3-Dehydroshikimate + H+ + Nicotinamide adenine dinucleotide phosphate - reduced <=> Nicotinamide adenine dinucleotide phosphate + Shikimate  (cytosol)
   Genes: k141_396_96 or k141_609_58

5. Shikimate kinase, EC 2.7.1.71
   ATP + Shikimate => ADP + H+ + Shikimate 5-phosphate  (cytosol)
   Genes: k141_396_96 or k141_99_52

6. 3-phosphoshikimate 1-carboxyvinyltransferase, EC 2.5.1.19
   Phosphoenolpyruvate + Shikimate 5-phosphate <=> 5-O-(1-Carboxyvinyl)-3-phosphoshikimate + Phosphate  (cytosol)
   Genes: k141_396_95 or k141_396_96

7. Chorismate synthase, EC 4.2.3.5
   5-O-(1-Carboxyvinyl)-3-phosphoshikimate => Chorismate + Phosphate  (cytosol)
   Genes: k141_396_97

8. Chorismate mutase, EC 5.4.99.5
   Chorismate => Prephenate  (cytosol)
   Genes: k141_396_45

9. Prephenate dehydrogenase, EC 1.3.1.12
   Nicotinamide adenine dinucleotide + Prephenate => 3-(4-Hydroxyphenyl)pyruvate + CO2 + Nicotinamide adenine dinucleotide - reduced  (cytosol)
   Genes: k141_396_95

10. Tyrosine transaminase, EC 2.6.1.1, 2.6.1.5, 2.6.1.57, 2.6.1.9
   2-Oxoglutarate + L-Tyrosine <=> 3-(4-Hydroxyphenyl)pyruvate + L-Glutamate  (cytosol)
   Genes: k141_1202_52 or k141_164_79 or k141_393_34 or k141_954_102 or k141_970_1 or (k141_1202_52 and k141_970_1)

11. Tyrosine transaminase  irreversible, EC 2.6.1.1, 2.6.1.5, 2.6.1.57, 2.6.1.9
   3-(4-Hydroxyphenyl)pyruvate + L-Glutamate => 2-Oxoglutarate + L-Tyrosine  (cytosol)
   Genes: k141_393_34 or k141_90_7

12. Phenylalanine transaminase, EC 2.6.1.1, 2.6.1.5, 2.6.1.57, 2.6.1.9
   2-Oxoglutarate + L-Phenylalanine <=> L-Glutamate + Phenylpyruvate  (cytosol)
   Genes: k141_1202_52 or k141_164_79 or k141_393_34 or k141_90_7 or k141_954_102 or k141_970_1 or (k141_1202_52 and k141_970_1)

13. Prephenate dehydratase, EC 4.2.1.51, 4.2.1.91
   H+ + Prephenate => CO2 + H2O + Phenylpyruvate  (cytosol)
   Genes: k141_396_45

14. Tryptophanase (L-tryptophan), EC 4.1.99.1
   H2O + L-Tryptophan <=> Indole + Ammonium + Pyruvate  (cytosol)

15. Anthranilate phosphoribosyltransferase, EC 2.4.2.18
   Anthranilate + 5-Phospho-alpha-D-ribose 1-diphosphate => Diphosphate + N-(5-Phospho-D-ribosyl)anthranilate  (cytosol)

16. Phosphoribosylanthranilate isomerase (irreversible), EC 5.3.1.24
   N-(5-Phospho-D-ribosyl)anthranilate => 1-(2-Carboxyphenylamino)-1-deoxy-D-ribulose 5-phosphate  (cytosol)

17. Indole-3-glycerol-phosphate synthase, EC 4.1.1.48
   1-(2-Carboxyphenylamino)-1-deoxy-D-ribulose 5-phosphate + H+ => C'-(3-Indolyl)-glycerol 3-phosphate + CO2 + H2O  (cytosol)

18. Tryptophan synthase (indoleglycerol phosphate), EC 4.1.2.8, 4.2.1.20
   C'-(3-Indolyl)-glycerol 3-phosphate => Glyceraldehyde 3-phosphate + Indole  (cytosol)

Genes: k141_396_45, k141_396_97, k141_396_96, k141_99_52, k141_396_167, k141_954_11, k141_1202_52, k141_164_79, k141_393_34, k141_90_7, k141_954_102, k141_970_1, k141_396_95, k141_609_58

Subsystem: Tyrosine, Tryptophan, and Phenylalanine Metabolism